Saccharomyces cerevisiae-O-971.673428820528 (SandraCastilloPriego/CarveFungi): Sphingolipid metabolism
Organism: Saccharomyces cerevisiae
12 reactions and 5 genes.
The model file names no subsystems; reactions are grouped by the subsystem or pathway that their identifiers have in BiGG, VMH, KEGG or MetaCyc, so a group may be only a fragment of its pathway.

1. Sphinganine:NADP+ 3-oxidoreductase (1.1.1.102)
   3-dehydrosphinganinium(1+) + H+ + NADPH(4-) -> NADP(3-) + sphinganine(1+)  (endoplasmic reticulum)

2. acyl-CoA:sphingosine N-acyltransferase (2.3.1.24)
   hexacosanoyl-CoA + sphinganine(1+) -> ceramide A (C26) + coenzyme A(4-) + H+  (endoplasmic reticulum)

3. acyl-CoA:sphingosine N-acyltransferase (2.3.1.24|2.3.1.291)
   hexacosanoyl-CoA + phytosphingosine(1+) -> ceramide B (C26) + coenzyme A(4-) + H+  (endoplasmic reticulum)

4. Palmitoyl-CoA:L-serine C-palmitoyltransferase (decarboxylating) (2.3.1.50)
   H+ + palmitoyl-CoA(4-) + L-serine zwitterion -> 3-dehydrosphinganinium(1+) + carbon dioxide + coenzyme A(4-)  (cytosol)
   Genes: NP_010347.1

5. ATP:sphingosine 1-phosphotransferase (2.7.1.91)
   ATP(4-) + sphingosine(1+) -> ADP(3-) + H+ + sphingosine 1-phosphate(1-)  (cytosol)
   Genes: NP_014814.1

6. sphingosine-1-phosphate palmitaldehyde-lyase (phosphoethanolamine-forming) (4.1.2.27)
   sphingosine 1-phosphate(1-) -> O-phosphonatoethanaminium(1-) + hexadecenal  (cytosol)
   Genes: NP_010580.1

7. Sphingomyelin cholinephosphohydrolase (3.1.4.12)
   water + sphingomyelin 26 -> ceramide C (C26) + choline phosphate(1-)  (endoplasmic reticulum)

8. Sphingomyelin cholinephosphohydrolase (3.1.4.12)
   water + sphingomyelin 24 -> ceramide C (C24) + choline phosphate(1-)  (endoplasmic reticulum)

9. sphinganine,ferrocytochrome b5:oxygen oxidoreductase (C4-hydroxylating)(1.14.18.5)
   2 H+ + 2 ferrocytochrome b5 + dioxygen + sphinganine(1+) -> water + 2 ferricytochrome b5 + phytosphingosine(1+)  (cytosol)
   Genes: NP_010583.1

10. ATP:sphinganine 1-phosphotransferase (2.7.1.91)
   ATP(4-) + sphinganine(1+) -> ADP(3-) + H+ + sphinganine 1-phosphate  (cytosol)
   Genes: NP_014814.1

11. 3-sn-phosphatidate phosphohydrolase (3.1.3.4)
   water + sphinganine 1-phosphate -> hydrogenphosphate + sphinganine(1+)  (cytosol)
   Genes: NP_013888.1

12. Sphinganine-1-phosphate pamlmitaldehyde-lyase (4.1.2.27)
   sphinganine 1-phosphate -> O-phosphonatoethanaminium(1-) + hexadecanal  (cytosol)
   Genes: NP_010580.1

Genes: NP_010583.1, NP_010347.1, NP_014814.1, NP_013888.1, NP_010580.1